One subsystem of lane121s003995_shovill (franciscozorrilla/soil_auxo), a genome-scale metabolic model of an organism or community that the file does not name: 3 reactions and 3 genes.
The model file names no subsystems; reactions are grouped by the subsystem or pathway that their identifiers have in BiGG, VMH, KEGG or MetaCyc, so a group may be only a fragment of its pathway.

1. Cytochrome-c oxidase (2 protons translocated) periplasm, EC 1.9.3.1
   2 Ferrocytochrome C [cytosol] + 4 H+ [cytosol] + 0.5 O2 [cytosol] → 2 Ferricytochrome c [cytosol] + H2O [cytosol] + 2 H+ [periplasm]
   Genes: contig00030_39 and contig00030_40

2. Cytochrome b Cytochrome c electron transfer
   Ferricytochrome c + Ferrocytochrome c C42H53FeN8O6S2 ⇌ Ferricytochrome b + Ferrocytochrome C  (cytosol)
   Genes: contig00009_220

3. Cytochrome b Menaquinone oxidoreductase
   2 Ferricytochrome b [cytosol] + Menaquinol 8 [cytosol] → 2 Ferrocytochrome c C42H53FeN8O6S2 [cytosol] + 2 H+ [periplasm] + Menaquinone 8 [cytosol]

Subsystem: Energy Metabolism